Pathway: Sulfur relay system - Lactobacillus sp. IBH004
KEGG pathway lach04122
Organism: Lactobacillus sp. IBH004 (Prokaryotes > Bacteria > Bacilli > Lactobacillus)
Derived from the reference map by orthology, which does not show that the pathway is active here.
Only part of this genome's gene assignments is listed here.
Class: Genetic Information Processing > Folding, sorting and degradation

Genes
- mnmA (LDX54_06965): tRNA-uridine 2-sulfurtransferase [K00566; EC 2.8.1.13]
- thiI (LDX54_07120): tRNA uracil 4-sulfurtransferase [K03151; EC 2.8.1.4]
